Homologous recombination - Bifidobacterium animalis subsp. lactis V9
KEGG pathway blv03440
Organism: Bifidobacterium animalis subsp. lactis V9 (Prokaryotes > Bacteria > Actinomycetota > Bifidobacterium)
The steps and any description are KEGG's general ones. This genome's genes are matched to them by orthology.
Class: Genetic Information Processing > Replication and repair

## Genes
  BalV_0511: hypothetical protein [K03111]
  BalV_1451: single-strand DNA-binding protein [K03111]
  BalV_0003: recombination protein RecF [K03629]
  recO (BalV_1211): DNA repair protein RecO [K03584]
  BalV_0207: recombination protein recR [K06187]
  recA (BalV_1074): recombinase A [K03553]
  BalV_0944: DNA polymerase I [K02335; EC 2.7.7.7]
  BalV_0792: holliday junction ATP-dependent DNA helicase ruvA [K03550]
  ruvB (BalV_0791): Holliday junction DNA helicase B [K03551; EC 5.6.2.4]
  ruvC (BalV_0793): Holliday junction resolvase [K01159; EC 3.1.21.10]
  BalV_0253: RecG-like helicase [K03655; EC 5.6.2.4]
  dnaE (BalV_1190): DNA polymerase III subunit alpha [K02337; EC 2.7.7.7]
  BalV_0002: DNA polymerase III subunit beta [K02338; EC 2.7.7.7]
  BalV_0206: DNA polymerase III subunits gamma and tau [K02343; EC 2.7.7.7]
  BalV_0731: hypothetical protein [K02340; EC 2.7.7.7]
  BalV_0218: DNA polymerase III subunit delta [K02341; EC 2.7.7.7]
  BalV_1239: DNA polymerase III alpha subunit [K02342; EC 2.7.7.7]
  BalV_0610: primosome assembly protein PriA [K04066; EC 5.6.2.4]
